# Biosynthesis of nucleotide sugars - Pragia fontium
KEGG pathway pfq01250
Organism: Pragia fontium (Prokaryotes > Bacteria > Enterobacteria > Pragia)
The steps and any description are KEGG's general ones. This genome's genes are matched to them by orthology.
Class: Pathway map

[UDP-MurNAc biosynthesis, Fru-6P => UDP-MurNAc (module M00995, complete in this genome)]
Step 1: D-Fructose 6-phosphate => D-Glucosamine 6-phosphate. L-Glutamine + D-Fructose 6-phosphate <=> L-Glutamate + D-Glucosamine 6-phosphate (R00768, EC 2.6.1.16). Catalysed by glutamine---fructose-6-phosphate transaminase (isomerizing): QQ39_00075.
Step 2: D-Glucosamine 6-phosphate => alpha-D-Glucosamine 1-phosphate. alpha-D-Glucosamine 1-phosphate <=> D-Glucosamine 6-phosphate (R02060, EC 5.4.2.10). Catalysed by phosphoglucosamine mutase: glmM (QQ39_02380).
Step 3: alpha-D-Glucosamine 1-phosphate => N-Acetyl-alpha-D-glucosamine 1-phosphate. Acetyl-CoA + alpha-D-Glucosamine 1-phosphate <=> CoA + N-Acetyl-alpha-D-glucosamine 1-phosphate (R05332, EC 2.3.1.157). Catalysed by bifunctional UDP-N-acetylglucosamine pyrophosphorylase / glucosamine-1-phosphate N-acetyltransferase: glmU (QQ39_00070).
Step 4: N-Acetyl-alpha-D-glucosamine 1-phosphate => UDP-N-acetyl-alpha-D-glucosamine. UTP + N-Acetyl-alpha-D-glucosamine 1-phosphate <=> Diphosphate + UDP-N-acetyl-alpha-D-glucosamine (R00416, EC 2.7.7.23). Catalysed by bifunctional UDP-N-acetylglucosamine pyrophosphorylase / glucosamine-1-phosphate N-acetyltransferase: glmU.
Step 5: UDP-N-acetyl-alpha-D-glucosamine => UDP-N-acetyl-3-(1-carboxyvinyl)-D-glucosamine. Phosphoenolpyruvate + UDP-N-acetyl-alpha-D-glucosamine <=> UDP-N-acetyl-3-(1-carboxyvinyl)-D-glucosamine + Orthophosphate (R00660, EC 2.5.1.7). Catalysed by UDP-N-acetylglucosamine 1-carboxyvinyltransferase: QQ39_15345.
Step 6: UDP-N-acetyl-3-(1-carboxyvinyl)-D-glucosamine => UDP-N-acetylmuramate. UDP-N-acetylmuramate + NAD+ <=> UDP-N-acetyl-3-(1-carboxyvinyl)-D-glucosamine + NADH + H+ (R03191, EC 1.3.1.98). Catalysed by UDP-N-acetylmuramate dehydrogenase: murB (QQ39_01940). Alternatively: UDP-N-acetylmuramate + NADP+ <=> UDP-N-acetyl-3-(1-carboxyvinyl)-D-glucosamine + NADPH + H+ (R03192, EC 1.3.1.98). Catalysed by UDP-N-acetylmuramate dehydrogenase: murB.

[ADP-LDmanHep biosynthesis, sedoheptulose-7P => ADP-LDmanHep (module M00064, complete in this genome)]
Step 1: Sedoheptulose 7-phosphate <=> D-glycero-beta-D-manno-Heptose 7-phosphate (R05645, EC 5.3.1.28). Catalysed by D-sedoheptulose 7-phosphate isomerase: gmhA (QQ39_12590).
Step 2: D-glycero-beta-D-manno-Heptose 7-phosphate => D-glycero-beta-D-manno-Heptose 1,7-bisphosphate. ATP + D-glycero-beta-D-manno-Heptose 7-phosphate <=> ADP + D-glycero-beta-D-manno-Heptose 1,7-bisphosphate (R05646, EC 2.7.1.167). Catalysed by D-beta-D-heptose 7-phosphate kinase / D-beta-D-heptose 1-phosphate adenosyltransferase: QQ39_14720.
Step 3: D-glycero-beta-D-manno-Heptose 1,7-bisphosphate => D-glycero-beta-D-manno-Heptose 1-phosphate. D-glycero-beta-D-manno-Heptose 1,7-bisphosphate + H2O <=> D-glycero-beta-D-manno-Heptose 1-phosphate + Orthophosphate (R05647, EC 3.1.3.82). Catalysed by D-glycero-D-manno-heptose 1,7-bisphosphate phosphatase: QQ39_13830.
Step 4: D-glycero-beta-D-manno-Heptose 1-phosphate => ADP-D-glycero-beta-D-manno-heptose. ATP + D-glycero-beta-D-manno-Heptose 1-phosphate <=> Diphosphate + ADP-D-glycero-beta-D-manno-heptose (R05644, EC 2.7.7.70). Catalysed by D-beta-D-heptose 7-phosphate kinase / D-beta-D-heptose 1-phosphate adenosyltransferase: QQ39_14720.
Step 5: ADP-D-glycero-beta-D-manno-heptose <=> ADP-L-glycero-beta-D-manno-heptose (R05176, EC 5.1.3.20). Catalysed by ADP-L-glycero-D-manno-heptose 6-epimerase: rfaD (QQ39_17015).

[CMP-KDO biosynthesis, ribulose-5P => CMP-KDO (module M00063, complete in this genome)]
Step 1: D-Ribulose 5-phosphate => D-Arabinose 5-phosphate. D-Arabinose 5-phosphate <=> D-Ribulose 5-phosphate (R01530, EC 5.3.1.13). Catalysed by arabinose-5-phosphate isomerase: QQ39_15140, QQ39_15395.
Step 2: D-Arabinose 5-phosphate => 3-Deoxy-D-manno-octulosonate 8-phosphate. 3-Deoxy-D-manno-octulosonate 8-phosphate + Orthophosphate <=> Phosphoenolpyruvate + D-Arabinose 5-phosphate + H2O (R03254, EC 2.5.1.55). Catalysed by 2-dehydro-3-deoxyphosphooctonate aldolase (KDO 8-P synthase): QQ39_10310.
Step 3: 3-Deoxy-D-manno-octulosonate 8-phosphate => 3-Deoxy-D-manno-octulosonate. 3-Deoxy-D-manno-octulosonate 8-phosphate + H2O <=> 3-Deoxy-D-manno-octulosonate + Orthophosphate (R03350, EC 3.1.3.45). Catalysed by 3-deoxy-D-manno-octulosonate 8-phosphate phosphatase (KDO 8-P phosphatase): QQ39_15400.
Step 4: 3-Deoxy-D-manno-octulosonate => CMP-3-deoxy-D-manno-octulosonate. CTP + 3-Deoxy-D-manno-octulosonate <=> Diphosphate + CMP-3-deoxy-D-manno-octulosonate (R03351, EC 2.7.7.38). Catalysed by 3-deoxy-manno-octulosonate cytidylyltransferase (CMP-KDO synthetase): QQ39_11380.

[Und-P-alpha-L-Ara4N biosynthesis, UDP-Glc => UDP-L-Ara4FN => Und-P-alpha-L-Ara4N (module M00761, complete in this genome)]
Step 1: UDP-glucose => UDP-glucuronate. UDP-glucose + H2O + 2 NAD+ <=> UDP-glucuronate + 2 NADH + 2 H+ (R00286, EC 1.1.1.22). Catalysed by UDPglucose 6-dehydrogenase: QQ39_11175, QQ39_16430.
Step 2: UDP-glucuronate => UDP-L-Ara4O. UDP-glucuronate + NAD+ <=> UDP-L-Ara4O + CO2 + NADH + H+ (R07658, EC 1.1.1.305). Catalysed by UDP-4-amino-4-deoxy-L-arabinose formyltransferase / UDP-glucuronic acid dehydrogenase (UDP-4-keto-hexauronic acid decarboxylating): QQ39_15925.
Step 3: UDP-L-Ara4O => UDP-L-Ara4N. UDP-L-Ara4O + L-Glutamate <=> UDP-L-Ara4N + 2-Oxoglutarate (R07659, EC 2.6.1.87). Catalysed by UDP-4-amino-4-deoxy-L-arabinose-oxoglutarate aminotransferase: QQ39_15935.
Step 4: UDP-L-Ara4N => UDP-L-Ara4FN. 10-Formyltetrahydrofolate + UDP-L-Ara4N <=> Tetrahydrofolate + UDP-L-Ara4FN (R07660, EC 2.1.2.13). Catalysed by UDP-4-amino-4-deoxy-L-arabinose formyltransferase / UDP-glucuronic acid dehydrogenase (UDP-4-keto-hexauronic acid decarboxylating): QQ39_15925.
Step 5: UDP-L-Ara4FN => Undecaprenyl phosphate alpha-L-Ara4FN. UDP-L-Ara4FN + di-trans,poly-cis-Undecaprenyl phosphate <=> Undecaprenyl phosphate alpha-L-Ara4FN + UDP (R07661, EC 2.4.2.53). Catalysed by undecaprenyl-phosphate 4-deoxy-4-formamido-L-arabinose transferase: QQ39_15930.
Step 6: Undecaprenyl phosphate alpha-L-Ara4FN => Undecaprenyl phosphate alpha-L-Ara4N. Undecaprenyl phosphate alpha-L-Ara4FN + H2O <=> Undecaprenyl phosphate alpha-L-Ara4N + Formate (R07662, EC 3.5.1.-). Catalysed by undecaprenyl phosphate-alpha-L-ara4FN deformylase: QQ39_15920.

[dTDP-D-Fuc4NAc biosynthesis, Glc-1P => dTDP-D-Fuc4NAc (module M01025, complete in this genome)]
Step 1: D-Glucose 1-phosphate => dTDP-glucose. dTTP + D-Glucose 1-phosphate <=> Diphosphate + dTDP-glucose (R02328, EC 2.7.7.24). Catalysed by glucose-1-phosphate thymidylyltransferase: QQ39_17710.
Step 2: dTDP-glucose => dTDP-4-oxo-6-deoxy-D-glucose. dTDP-glucose <=> dTDP-4-oxo-6-deoxy-D-glucose + H2O (R06513, EC 4.2.1.46). Catalysed by dTDP-glucose 4,6-dehydratase: QQ39_17715.
Step 3: dTDP-4-oxo-6-deoxy-D-glucose => dTDP-4-amino-4,6-dideoxy-D-galactose. dTDP-4-amino-4,6-dideoxy-D-galactose + 2-Oxoglutarate <=> dTDP-4-oxo-6-deoxy-D-glucose + L-Glutamate (R04438, EC 2.6.1.59). Catalysed by dTDP-4-amino-4,6-dideoxygalactose transaminase: QQ39_17700.
Step 4: dTDP-4-amino-4,6-dideoxy-D-galactose => dTDP-4-acetamido-4,6-dideoxy-alpha-D-galactose. Acetyl-CoA + dTDP-4-amino-4,6-dideoxy-D-galactose <=> CoA + dTDP-4-acetamido-4,6-dideoxy-alpha-D-galactose (R10142, EC 2.3.1.210). Catalysed by dTDP-4-amino-4,6-dideoxy-D-galactose acyltransferase: QQ39_17705.

[UDP-ManNAcA biosynthesis, UDP-GlcNAc => UDP-ManNAcA (module M01014, complete in this genome)]
Step 1: UDP-N-acetyl-alpha-D-glucosamine <=> UDP-N-acetyl-D-mannosamine (R00420, EC 5.1.3.14). Catalysed by UDP-N-acetylglucosamine 2-epimerase (non-hydrolysing): QQ39_17725.
Step 2: UDP-N-acetyl-D-mannosamine => UDP-N-acetyl-D-mannosaminouronate. UDP-N-acetyl-D-mannosamine + 2 NAD+ + H2O <=> UDP-N-acetyl-D-mannosaminouronate + 2 NADH + 2 H+ (R03317, EC 1.1.1.336). Catalysed by UDP-N-acetyl-D-mannosaminuronic acid dehydrogenase: wecC (QQ39_17720).

[UDP-Glc biosynthesis, Glc => UDP-Glc (module M00549, partly present)]
Step 1: alpha-D-Glucose => alpha-D-Glucose 6-phosphate. Reaction R01786 or R02189. No gene is listed for this step.
Step 2: alpha-D-Glucose 6-phosphate => D-Glucose 1-phosphate. D-Glucose 1-phosphate <=> alpha-D-Glucose 6-phosphate (R00959, EC 5.4.2.2). Catalysed by phosphoglucomutase: QQ39_07205.
Step 3: D-Glucose 1-phosphate => UDP-glucose. UTP + D-Glucose 1-phosphate <=> Diphosphate + UDP-glucose (R00289, EC 2.7.7.9). Catalysed by UTP--glucose-1-phosphate uridylyltransferase: QQ39_11180.

[GDP-DDmanHep biosynthesis, sedoheptulose-7P => GDP-DDmanHep (module M01028, partly present)]
Step 1: Sedoheptulose 7-phosphate <=> D-glycero-alpha-D-manno-Heptose 7-phosphate (R09769, EC 5.3.1.28). Catalysed by D-sedoheptulose 7-phosphate isomerase: gmhA.
Step 2: D-glycero-alpha-D-manno-Heptose 7-phosphate => D-glycero-alpha-D-manno-Heptose 1,7-bisphosphate. Reaction R09770. No gene is listed for this step.
Step 3: D-glycero-alpha-D-manno-Heptose 1,7-bisphosphate => D-glycero-alpha-D-manno-Heptose 1-phosphate. D-glycero-alpha-D-manno-Heptose 1,7-bisphosphate + H2O <=> D-glycero-alpha-D-manno-Heptose 1-phosphate + Orthophosphate (R09771, EC 3.1.3.83). Catalysed by D-glycero-D-manno-heptose 1,7-bisphosphate phosphatase: QQ39_13830.
Step 4: D-glycero-alpha-D-manno-Heptose 1-phosphate => GDP-D-glycero-alpha-D-manno-heptose. Reaction R09772. No gene is listed for this step.

[Further reactions]
* 1,6-Anhydro-N-acetyl-beta-muramate => N-Acetylmuramic acid 6-phosphate. ATP + 1,6-Anhydro-N-acetyl-beta-muramate + H2O <=> ADP + N-Acetylmuramic acid 6-phosphate (R12755, EC 2.7.1.170). Catalysed by anhydro-N-acetylmuramic acid kinase: anmK (QQ39_09140).
* N-Acetyl-D-glucosamine => N-Acetyl-D-glucosamine 6-phosphate. ATP + N-Acetyl-D-glucosamine <=> ADP + N-Acetyl-D-glucosamine 6-phosphate (R01201, EC 2.7.1.59). Catalysed by N-acetylglucosamine kinase: QQ39_08030, QQ39_09100.
* alpha-D-Galactose 1-phosphate => UDP-alpha-D-galactose. UDP-glucose + alpha-D-Galactose 1-phosphate <=> D-Glucose 1-phosphate + UDP-alpha-D-galactose (R00955, EC 2.7.7.12). Catalysed by UDPglucose--hexose-1-phosphate uridylyltransferase: QQ39_07430.
* UDP-glucuronate <=> UDP-D-galacturonate (R01385, EC 5.1.3.6). Catalysed by UDP-glucuronate 4-epimerase: QQ39_11170.
* UDP-glucose <=> UDP-alpha-D-galactose (R00291, EC 5.1.3.2). Catalysed by UDP-glucose 4-epimerase: QQ39_07435.
* D-Glucose 1-phosphate => ADP-glucose. ATP + D-Glucose 1-phosphate <=> Diphosphate + ADP-glucose (R00948, EC 2.7.7.27). Catalysed by glucose-1-phosphate adenylyltransferase: glgC (QQ39_07665).
* alpha-D-Glucose 6-phosphate <=> D-Fructose 6-phosphate (R13199, EC 5.3.1.9). Catalysed by glucose-6-phosphate isomerase: pgi (QQ39_15745).
* D-Fructose => D-Fructose 6-phosphate. ATP + D-Fructose <=> ADP + D-Fructose 6-phosphate (R00760, EC 2.7.1.4). Catalysed by fructokinase: QQ39_05475.

[Modules complete in this genome]
* CMP-KDO biosynthesis, ribulose-5P => CMP-KDO (M00063)
* ADP-LDmanHep biosynthesis, sedoheptulose-7P => ADP-LDmanHep (M00064)
* Und-P-alpha-L-Ara4N biosynthesis, UDP-Glc => UDP-L-Ara4FN => Und-P-alpha-L-Ara4N (M00761)
* UDP-GlcNAc biosynthesis, prokaryotes, Fru-6P => UDP-GlcNAc (M00909)
* UDP-MurNAc biosynthesis, Fru-6P => UDP-MurNAc (M00995)
* UDP-GlcA/GalA biosynthesis, UDP-Glc => UDP-GlcA => UDP-GalA (M00999)
* UDP-ManNAcA biosynthesis, UDP-GlcNAc => UDP-ManNAcA (M01014)
* dTDP-D-Fuc4NAc biosynthesis, Glc-1P => dTDP-D-Fuc4NAc (M01025)
